Phosphatidylinositol phosphate metabolism in Homo sapiens
Subsystem of blankName (saracardoso/Metabolic_Models), a genome-scale metabolic model of Homo sapiens. It holds 8 reactions and 9 genes.

reaction | equation | compartment | EC | gene rule | PMID
Phosphatidylinositol-3,4-Bisphosphate 4-Phosphatase | H2O + phosphatidylinositol-4,5-bisphosphate -> 1-phosphatidyl-1D-myo-inositol-5-phosphate + Pi | nucleus | 3.1.3.66 | - | 11756679, 7556092, 7567999, 9295334, 9356448 Closed in the default model.
Phosphatidylinositol-3,4,5-Trisphosphate 3-Phosphatase | 1-phosphatidyl-1D-myo-inositol-5-phosphate + H2O -> PI pool + Pi | nucleus | 3.1.3.67 | - | 7556092, 9367831 Closed in the default model.
Phospholipase D | H2O + PI pool -> H+ + inositol + phosphatidate-LD-PI pool | cytosol | 3.1.4.4 | PLD2 | 3135804 Closed in the default model.
Phospholipase D | H2O + PI pool -> H+ + inositol + phosphatidate-LD-PI pool | endoplasmic reticulum | 3.1.4.4 | PLD1 | 3135804 Closed in the default model.
Phosphatidylinositol-3,4-Bisphosphate 4-Phosphatase | H2O + phosphatidylinositol-4,5-bisphosphate -> Pi + 1-phosphatidyl-1D-myo-inositol-5-phosphate | mitochondria | 3.1.3.66 | OXSM | 11756679, 7556092, 7567999, 9295334, 9356448 Closed in the default model.
1-Phosphatidylinositol 4-Kinase | ATP + 1-phosphatidyl-1D-myo-inositol-5-phosphate -> ADP + H+ + phosphatidylinositol-4,5-bisphosphate | mitochondria | 2.7.1.67 | PI4KB or PI4KA | 10358929, 11493657, 7961848, 9211928 Closed in the default model.
1-Phosphatidylinositol-4-Phosphate 5-Kinase | ATP + phosphatidylinositol-3,5-bisphosphate -> ADP + H+ + phosphatidylinositol-3,4,5-trisphosphate | endoplasmic reticulum | 2.7.1.68 | PIP4K2A or PIP4K2C or PIP4K2B | 10231032, 10358929, 11493657, 9211928 Closed in the default model.
Phosphatidylinositol-3,4,5-Trisphosphate 3-Phosphatase | H2O + phosphatidylinositol-3,4,5-trisphosphate -> phosphatidylinositol-3,5-bisphosphate + Pi | endoplasmic reticulum | 3.1.3.67 | TPTE2 | 7556092 Closed in the default model.